Cardiolipin Biosynthesis CL(22:6(4Z,7Z,10Z,13Z,16Z,19Z)/16:0/20:2(11Z,14Z)/16:0) (SMP0683925)

Organism: Rattus norvegicus
Category: Metabolite Pathway / Metabolic
Propagated by homology from SMP0234284

Description:
Cardiolipin (CL) is an important component of the inner mitochondrial membrane where it constitutes about 20% of the total lipid composition. It is essential for the optimal function of numerous enzymes that are involved in mitochondrial energy metabolism (Wikipedia). Cardiolipin biosynthesis occurs mainly in the mitochondria, but there also exists an alternative synthesis route for CDP-diacylglycerol that takes place in the endoplasmic reticulum. This second route may supplement this pathway. All membrane-localized enzymes are coloured dark green in the image. First, dihydroxyacetone phosphate (or glycerone phosphate) from glycolysis is used by the cytosolic enzyme glycerol-3-phosphate dehydrogenase [NAD(+)] to synthesize sn-glycerol 3-phosphate. Second, the mitochondrial outer membrane enzyme glycerol-3-phosphate acyltransferase esterifies an acyl-group to the sn-1 position of sn-glycerol 3-phosphate to form 1-acyl-sn-glycerol 3-phosphate (lysophosphatidic acid or LPA). Third, the enzyme 1-acyl-sn-glycerol-3-phosphate acyltransferase converts LPA into phosphatidic acid (PA or 1,2-diacyl-sn-glycerol 3-phosphate) by esterifying an acyl-group to the sn-2 position of the glycerol backbone. PA is then transferred to the inner mitochondrial membrane to continue cardiolipin synthesis. Fourth, magnesium-dependent phosphatidate cytidylyltransferase catalyzes the conversion of PA into CDP-diacylglycerol. Fifth, CDP-diacylglycerol--glycerol-3-phosphate 3-phosphatidyltransferase synthesizes phosphatidylglycerophosphate (PGP). Sixth, phosphatidylglycerophosphatase and protein-tyrosine phosphatase dephosphorylates PGP to form phosphatidylglycerol (PG). Last, cardiolipin synthase catalyzes the synthesis of cardiolipin by transferring a phosphatidyl group from a second CDP-diacylglycerol to PG. It requires a divalent metal cation cofactor.

References:
PMID 15057822, PMID 22673903, PMID 15489334, PMID 15632090